AGORA2 Enterococcus faecalis B3031: Valine, leucine, and isoleucine metabolism
Organism: Enterococcus faecalis B3031
14 reactions and 7 genes.

reaction | equation | compartment | EC | gene rule | PMID
(S)-2-methylbutanoyl-CoA:enzyme N6-(dihydrolipoyl)lysine S-(2-methylbutanoyl)transferase | 2-methylbutanoyl-CoA(4-) + dihydrolipoamide ⇌ S-(2-Methylbutanoyl)-dihydrolipoamide + CoA | cytosol | 2.3.1.168 | SA7_RS12045 | -
3-methylbutanoyl-CoA:enzyme N6-(dihydrolipoyl)lysine | dihydrolipoamide + Isovaleryl-CoA ⇌ S-(2-Methylbutanoyl)-dihydrolipoamide + CoA | cytosol | 2.3.1.168 | SA7_RS12045 | -
LPAMMBT2 | 2-Methyl-1-hydroxybutyl-TPP + lipoamide ⇌ S-(2-Methylbutanoyl)-dihydrolipoamide + Thiamine diphosphate | cytosol | 1.2.4.4 | SA7_RS12055 and SA7_RS12050 | -
Branched-chain alpha-keto acid dehydrogenase, E1 component, beta subunit (EC 1.2.4.4) | 3-methyl-2-oxobutanoate + H+ + Thiamine diphosphate → 2-Methyl-1-hydroxypropyl-TPP + CO2 | cytosol | 1.2.4.4 | SA7_RS12055 and SA7_RS12050 | -
LPAMMPT | 2-Methyl-1-hydroxypropyl-TPP + lipoamide ⇌ S-(2-Methylpropanoyl)-dihydrolipoamide + Thiamine diphosphate | cytosol | 1.2.4.4 | SA7_RS12055 and SA7_RS12050 | -
2-methylpropanoyl-coa[c]:enzyme N6-(dihydrolipoyl)lysine | dihydrolipoamide + isobutyryl-CoA(4-) ⇌ S-(2-Methylpropanoyl)-dihydrolipoamide + CoA | cytosol | 2.3.1.168 | SA7_RS12045 | -
3 methyl 2 oxopentanoate decarboxylase | 3-methyl-2-oxopentanoate + H+ + Thiamine diphosphate → 2-Methyl-1-hydroxybutyl-TPP + CO2 | cytosol | 1.2.4.4 | SA7_RS12055 and SA7_RS12050 | -
4-methyl-2-oxopentanoate decarboxylase | 4-methyl-2-oxopentanoate + H+ + Thiamine diphosphate → 3-Methyl-1-hydroxybutyl-TPP + CO2 | cytosol | 1.2.4.4 | SA7_RS12055 and SA7_RS12050 | -
LPAMMBT | 3-Methyl-1-hydroxybutyl-TPP + lipoamide ⇌ S-(3-Methylbutanoyl)-dihydrolipoamide + Thiamine diphosphate | cytosol | 1.2.4.4 | SA7_RS12055 and SA7_RS12050 | -
pyruvatethiamin diphosphate acetaldehydetransferase | H+ + Pyruvate + Thiamine diphosphate → CO2 + Hydroxy ethyl Thiamin diphosphate | cytosol | 2.2.1.6 | SA7_RS09905 or (SA7_RS10600 and SA7_RS10595) | -
Lipoamide synthase | S-Acetyldihydrolipoamide + Thiamine diphosphate → Hydroxy ethyl Thiamin diphosphate + lipoamide | cytosol | 1.2.4.1 | SA7_RS10600 and SA7_RS10595 | -
Isoleucine Transaminase | 2-Oxoglutarate + L-isoleucine ⇌ 3-methyl-2-oxopentanoate + L-glutamate | cytosol | 2.6.1.42 | 1157361.3.1724_18.peg | -
Leucine Transaminase | 2-Oxoglutarate + L-leucine ⇌ 4-methyl-2-oxopentanoate + L-glutamate | cytosol | 2.6.1.42, 2.6.1.6, 2.6.1.67 | 1157361.3.1724_18.peg | -
Valine Transaminase | 2-Oxoglutarate + L-valine ⇌ 3-methyl-2-oxobutanoate + L-glutamate | cytosol | 2.6.1.42, 2.6.1.6 | 1157361.3.1724_18.peg | -